Vitamin B2 metabolism in Escherichia coli 9 1649
Subsystem of AGORA2 Escherichia coli 9 1649, a genome-scale metabolic model of Escherichia coli 9 1649, version 2.01. It holds 16 reactions and 24 genes.

- D-ribulose 5-phosphate(2-) -> 3,4-dihydroxy-2-butanone 4-phosphate + Formate + H+ in the cytosol. 3,4-Dihydroxy-2-butanone-4-phosphate synthase (EC 4.1.99.12), encoded by 869685.3.4195_6.peg.
- 4-(1-D-Ribitylamino)-5-aminouracil + 3,4-dihydroxy-2-butanone 4-phosphate -> 6,7-Dimethyl-8-(1-D-ribityl)lumazine + 2 H2O + phosphate in the cytosol. riboflavin synthase (EC 2.5.1.9), encoded by 869685.3.1310_8.peg.
- 2 6,7-Dimethyl-8-(1-D-ribityl)lumazine -> 4-(1-D-Ribitylamino)-5-aminouracil + Riboflavin in the cytosol. riboflavin synthase (EC 2.5.1.9), encoded by 869685.3.2680_10.peg.
- CTP + Riboflavin <-> CDP + FMN + H+ in the cytosol. CTP:riboflavin 5-phosphotransferase, encoded by WP_001296434.1.
- FMN + H2O -> phosphate + Riboflavin in the cytosol. Acid Phosphatase (FMN) (EC 3.1.3.2), encoded by WP_000114251.1.
- ATP + Riboflavin -> ADP + FMN + H+ in the cytosol. Riboflavin Kinase (EC 2.7.1.26), encoded by 869685.3.883_19_17.peg.
- ATP + FMN + H+ -> FAD + Diphosphate in the cytosol. FMN Adenylyltransferase (EC 2.7.7.2), encoded by 869685.3.883_19_17.peg.
- FMN + H+ + NADH -> Reduced FMN + NAD+ in the cytosol. FMN reductase (EC 1.5.1.29), encoded by WP_001179443.1 or WP_001028095.1 or EC91649_RS05840.
- 2,5-Diamino-6-(ribosylamino)-4-(3H)-pyrimidinone 5-phosphate + H2O + H+ -> 5-Amino-6-(5-phosphoribosylamino)uracil + Ammonium in the cytosol. diaminohydroxyphosphoribosylaminopryrimidine deaminase (25drapp) (EC 3.5.4.26), encoded by 869685.3.1309_2_5.peg.
- 5-Amino-6-(5-phosphoribosylamino)uracil + H+ + NADPH -> 5-Amino-6-(5-phosphoribitylamino)uracil + NADP+ in the cytosol. 5-amino-6-(5-phosphoribosylamino)uracil reductase (EC 1.1.1.193), encoded by 869685.3.1309_2_5.peg.
- 5-Amino-6-(5-phosphoribitylamino)uracil + H2O -> 4-(1-D-Ribitylamino)-5-aminouracil + phosphate in the cytosol. pyrimidine phosphatase (EC 3.1.3.-), encoded by WP_001350296.1.
- 4 Fe2+ + 4 H+ + O2 -> 4 Fe3+ + 2 H2O in the cytosol. Ferroxidase (EC 1.16.3.1), encoded by EC91649_RS04970.
- GTP + 3 H2O -> 2,5-Diamino-6-hydroxy-4-(5-phosphoribosylamino)-pyrimidine + Formate + 2 H+ + Diphosphate in the cytosol. GTP cyclohydrolase II (EC 3.5.4.25), encoded by 869685.3.2361.peg.
- 2,5-Diamino-6-hydroxy-4-(5-phosphoribosylamino)-pyrimidine + H2O + H+ -> 5-Amino-6-(5-phosphoribosylamino)uracil + Ammonium in the cytosol. diaminohydroxyphosphoribosylaminopyrimidine deaminase (EC 3.5.4.26), encoded by (EC91649_RS11370 and EC91649_RS11370) or (WP_001370851.1 or EC91649_RS21645).
- ATP + GTP -> AMP + Guanosine 3-diphosphate 5-triphosphate + H+ in the cytosol. GTP diphosphokinase (EC 2.7.6.5), encoded by EC91649_RS21100 or EC91649_RS00110 or WP_000226815.1.
- H2O + NMN -> phosphate + N-Ribosylnicotinamide in the cytosol. 5-Nucleotidase (dTMP) (EC 3.1.3.35, 3.1.3.5, 3.1.3.89), encoded by (EC91649_RS03095 or EC91649_RS11705 or EC91649_RS03110 or EC91649_RS03100) or EC91649_RS03810.